One subsystem of EMBL GEMs Ramlibacter tataouinensis TTB310, a genome-scale metabolic model of Ramlibacter tataouinensis TTB310: 52 reactions and 44 genes.
The model file names no subsystems; reactions are grouped by the subsystem or pathway that their identifiers have in BiGG, VMH, KEGG or MetaCyc, so a group may be only a fragment of its pathway.

- H+ [extracellular space] + 2-Phosphoglycolate [extracellular space] <=> 2-Phosphoglycolate [cytosol] + H+ [cytosol]. 2 Phosphoglycolate transport inout via proton symport, no gene assigned.
- 5-Methylthio-D-ribose [extracellular space] + H+ [extracellular space] <=> 5-Methylthio-D-ribose [cytosol] + H+ [cytosol]. 5 Methylthio D ribose transport inout via proton symport, no gene assigned.
- 4-Aminobenzoate [extracellular space] <=> 4-Aminobenzoate [cytosol]. 4 aminobenzoate extracellular to cytosol, no gene assigned.
- Putrescine [cytosol] + Agmatine [periplasm] <=> Agmatine [cytosol] + Putrescine [periplasm]. Agmatine/putrescine antiporter (periplasm), encoded by WP_013899718.1.
- ATP [cytosol] + H2O [cytosol] + L-Alanine [extracellular space] => ADP [cytosol] + L-Alanine [cytosol] + H+ [cytosol] + Phosphate [cytosol]. L-alanine transport via ABC system, encoded by WP_013900075.1 and WP_013901564.1 and WP_013902500.1 and WP_013902501.1 and WP_013902503.1.
- ATP [cytosol] + H2O [cytosol] + Cellulose (n=6 repeating units) [extracellular space] => ADP [cytosol] + H+ [cytosol] + Phosphate [cytosol] + Cellulose (n=6 repeating units) [cytosol]. Oligo-cellulose (6) transport via ABC system, no gene assigned.
- Phosphoenolpyruvate [cytosol] + Cellobiose [extracellular space] => Pyruvate [periplasm] + 6pgg c [cytosol]. Cellobiose transport via PEP:Pyr PTS, no gene assigned.
- Citrate [extracellular space] + H+ [extracellular space] + Nickel [extracellular space] => Citrate [cytosol] + H+ [cytosol] + Nickel [cytosol]. Citrate transport in via Ni complex, no gene assigned.
- Citrate [extracellular space] + H+ [extracellular space] + Zinc [extracellular space] => Citrate [cytosol] + H+ [cytosol] + Zinc [cytosol]. Citrate transport in via Zn complex, no gene assigned.
- ATP [cytosol] + Cu2+ [cytosol] + H2O [cytosol] => ADP [cytosol] + H+ [cytosol] + Phosphate [cytosol] + Cu2+ [extracellular space]. Copper export via ATPase (EC 3.6.3.4), encoded by WP_013902223.1.
- H+ [extracellular space] + Diacetyl [cytosol] => H+ [cytosol] + Diacetyl [extracellular space]. Diacetyl transport out via proton antiport, no gene assigned.
- ATP [cytosol] + H2O [cytosol] + Fe2+ [extracellular space] => ADP [cytosol] + Fe2+ [cytosol] + H+ [cytosol] + Phosphate [cytosol]. Iron (II) transport via ABC system, encoded by WP_041675716.1.
- H+ [extracellular space] + Folate [extracellular space] <=> H+ [cytosol] + Folate [cytosol]. Folate transport via proton simport, no gene assigned.
- Phosphoenolpyruvate [cytosol] + D-Fructose [extracellular space] => D-Fructose 1-phosphate [cytosol] + Pyruvate [cytosol]. D-fructose transport via PEP:Pyr PTS, encoded by WP_013899521.1.
- D-Galactonate [extracellular space] + H+ [extracellular space] <=> D-Galactonate [cytosol] + H+ [cytosol]. D-galactonate transport via proton symport, reversible, encoded by WP_013900227.1.
- H+ [extracellular space] + D Galactarate [extracellular space] => H+ [cytosol] + D Galactarate [cytosol]. Galactarate transport in via proton symport, no gene assigned.
- ATP [cytosol] + H2O [cytosol] + D-Glucose [extracellular space] => ADP [cytosol] + D-Glucose [cytosol] + H+ [cytosol] + Phosphate [cytosol]. D-glucose transport via ABC system (EC 3.6.3.17), encoded by WP_013899754.1 and WP_013899755.1 and WP_013902336.1.
- ATP [cytosol] + H2O [cytosol] + Beta-1,3/1,4-glucan (Barley, n=6, Glc beta1->3,4 Glc) [extracellular space] => ADP [cytosol] + H+ [cytosol] + Phosphate [cytosol] + Beta-1,3/1,4-glucan (Barley, n=6, Glc beta1->3,4 Glc) [cytosol]. Glucan transport via ATP transporter, no gene assigned.
- ATP [cytosol] + H2O [cytosol] + Beta-1,3/1,4-glucan (Barley, n=4, Glc beta1->3,4 Glc) [extracellular space] => ADP [cytosol] + H+ [cytosol] + Phosphate [cytosol] + Beta-1,3/1,4-glucan (Barley, n=4, Glc beta1->3,4 Glc) [cytosol]. Glucan transport via ATP transporter, no gene assigned.
- Glycine betaine [extracellular space] + H+ [extracellular space] <=> Glycine betaine [cytosol] + H+ [cytosol]. Glycine betaine transport via proton symport, reversible, no gene assigned.
- ATP [cytosol] + H2O [cytosol] + Glycerol 3-phosphate [extracellular space] => ADP [cytosol] + Glycerol 3-phosphate [cytosol] + H+ [cytosol] + Phosphate [cytosol]. Sn-Glycerol 3-phosphate transport via ABC system (EC 3.6.3.20), encoded by WP_013902468.1 and WP_013902469.1 and WP_013902470.1 and WP_013902471.1.
- ATP [cytosol] + H2O [cytosol] + Hexanesulfonate [extracellular space] => ADP [cytosol] + H+ [cytosol] + Phosphate [cytosol] + Hexanesulfonate [cytosol]. Hexanesulfonate transport via ABC system, encoded by WP_013901603.1 and WP_013902058.1 and WP_041675098.1.
- H+ [extracellular space] + 4-Hydroxyphenylacetate [extracellular space] <=> H+ [cytosol] + 4-Hydroxyphenylacetate [cytosol]. Ydroxyphenylacetate transport in via proton symporter, encoded by WP_013902905.1.
- ATP [cytosol] + H2O [cytosol] + L-Isoleucine [extracellular space] => ADP [cytosol] + H+ [cytosol] + L-Isoleucine [cytosol] + Phosphate [cytosol]. L-isoleucine transport via ABC system, encoded by WP_013900075.1 and WP_013901564.1 and WP_013902500.1 and WP_013902501.1 and WP_013902503.1.
- ATP [cytosol] + H2O [cytosol] + Lactose [extracellular space] => ADP [cytosol] + H+ [cytosol] + Lactose [cytosol] + Phosphate [cytosol]. Lactose transport via ABC system (import), encoded by WP_013902339.1 and WP_041675647.1 and WP_081466295.1.
- ATP [cytosol] + H2O [cytosol] + L-Leucine [extracellular space] => ADP [cytosol] + H+ [cytosol] + L-Leucine [cytosol] + Phosphate [cytosol]. L-leucine transport via ABC system, encoded by (WP_013900075.1 and WP_013901564.1 and WP_013902500.1 and WP_013902501.1 and WP_013902503.1) or (WP_013901172.1 and WP_013902501.1 and WP_013902502.1 and WP_013902503.1 and WP_049871268.1).
- L-Lactate [cytosol] + H+ [extracellular space] => H+ [cytosol] + L-Lactate [extracellular space]. L LACt3, encoded by WP_081466183.1.
- ATP [cytosol] + H2O [cytosol] + Laminaribiose [extracellular space] => ADP [cytosol] + H+ [cytosol] + Phosphate [cytosol] + Laminaribiose [cytosol]. Laminoribiose transport via ABC-transporter, no gene assigned.
- L-Lysine [cytosol] + H+ [extracellular space] => H+ [cytosol] + L-Lysine [extracellular space]. L lysine transport out via proton antiport reversible, encoded by WP_013902926.1.
- H+ [extracellular space] + D-Malate [extracellular space] => H+ [cytosol] + D-Malate [cytosol]. D malate transport in via proton symport, no gene assigned.
- ATP [cytosol] + H2O [cytosol] + Maltoheptaose [extracellular space] => ADP [cytosol] + H+ [cytosol] + Maltoheptaose [cytosol] + Phosphate [cytosol]. MALTHPabc, encoded by WP_013899754.1 and WP_013899755.1 and WP_013902336.1.
- H+ [extracellular space] + D-Mannose 6-phosphate [extracellular space] <=> H+ [cytosol] + D-Mannose 6-phosphate [cytosol]. MAN6P transport inout via proton symport, no gene assigned.
- Magnesium [extracellular space] => Magnesium [cytosol]. Magnesium transport in/out via permease (no H+), encoded by WP_013899617.1.
- H+ [extracellular space] + Mn2+ [extracellular space] => H+ [cytosol] + Mn2+ [cytosol]. Manganese transport in via proton symport, encoded by WP_013901506.1.
- ATP [cytosol] + H2O [cytosol] + Methanesulfonate [extracellular space] => ADP [cytosol] + H+ [cytosol] + Methanesulfonate [cytosol] + Phosphate [cytosol]. Methanesulfonate transport via ABC system, encoded by WP_013901603.1 and WP_013902058.1 and WP_041675098.1.
- H+ [periplasm] + Undecaprenyl diphosphate galactose-rhamnose-mannose-abequose-acetyl [cytosol] => H+ [cytosol] + Undecaprenyl diphosphate galactose-rhamnose-mannose-abequose-acetyl [periplasm]. O-antigen unit (O5) translocase, no gene assigned.
- Undecaprenyl diphosphate galactose-rhamnose-mannose-abequose-acetyl [periplasm] => Undecaprenyl diphosphate galactose-rhamnose-mannose-abequose-acetyl [extracellular space]. O-antigen unit (O5) translocase, no gene assigned.
- H+ [periplasm] + Octadecenoate (n-C18:1) [periplasm] => H+ [cytosol] + Octadecenoate (n-C18:1) [cytosol]. Octadecenoate transport via proton symport, no gene assigned.
- ATP [cytosol] + H2O [cytosol] + Phosphate [extracellular space] => ADP [cytosol] + H+ [cytosol] + 2 Phosphate [cytosol]. Phosphate transport via ABC system (EC 3.6.3.27), encoded by WP_013901681.1 and WP_013901682.1 and WP_013901684.1 and WP_041675453.1.
- 3 Sodium [extracellular space] + Phosphate [extracellular space] => 3 Sodium [cytosol] + Phosphate [cytosol]. Phosphate transport in/out via three Na+ symporter, encoded by WP_013902523.1.
- ATP [cytosol] + H2O [cytosol] + D-Ribose [extracellular space] => ADP [cytosol] + H+ [cytosol] + Phosphate [cytosol] + D-Ribose [cytosol]. D-ribose transport via ABC system (EC 3.6.3.17), encoded by WP_013899754.1 and WP_013899755.1 and WP_013902336.1.
- ATP [cytosol] + H2O [cytosol] + L-Serine [periplasm] => ADP [cytosol] + H+ [cytosol] + Phosphate [cytosol] + L-Serine [cytosol]. L-serine transport via ABC system (periplasm), encoded by WP_013900072.1 and WP_013900073.1 and WP_013900074.1 and WP_013900075.1 and WP_081466331.1.
- H+ [extracellular space] + Shikimate [extracellular space] <=> H+ [cytosol] + Shikimate [cytosol]. SKMt2, encoded by WP_013901744.1.
- H+ [extracellular space] + Sulfate [extracellular space] => H+ [cytosol] + Sulfate [cytosol]. Sulfate transport in via proton symport, encoded by WP_013902441.1 or WP_041675374.1.
- Sulfur [extracellular space] <=> Sulfur [cytosol]. Sulfur diffusion, spontaneous (no gene).
- ATP [cytosol] + H2O [cytosol] + Sulfate [extracellular space] => ADP [cytosol] + H+ [cytosol] + Phosphate [cytosol] + Sulfate [cytosol]. Sulfate transport via ABC system (EC 3.6.3.25), encoded by WP_013902441.1.
- Succinate [cytosol] + L-tartrate [extracellular space] <=> L-tartrate [cytosol] + Succinate [extracellular space]. Tartrate/succinate antiporter, no gene assigned.
- ATP [cytosol] + H2O [cytosol] + Taurine [extracellular space] => ADP [cytosol] + H+ [cytosol] + Phosphate [cytosol] + Taurine [cytosol]. Taurine transport via ABC system (EC 3.6.3.36), encoded by WP_013901603.1 and WP_013902058.1 and WP_041675098.1.
- ATP [cytosol] + H2O [cytosol] + Trehalose [extracellular space] => ADP [cytosol] + H+ [cytosol] + Phosphate [cytosol] + Trehalose [cytosol]. Trehalose  transport via ABC system, encoded by WP_013899754.1 and WP_013899755.1 and WP_013902336.1.
- ATP [cytosol] + H2O [cytosol] + Thiosulfate [extracellular space] => ADP [cytosol] + H+ [cytosol] + Phosphate [cytosol] + Thiosulfate [cytosol]. Thiosulfate transport via ABC system (EC 3.6.3.25), encoded by WP_013902441.1.
- H+ [extracellular space] + Uracil [extracellular space] => H+ [cytosol] + Uracil [cytosol]. Uracil transport in via proton symport, encoded by WP_049871184.1.
- ATP [cytosol] + H2O [cytosol] + L-Valine [extracellular space] => ADP [cytosol] + H+ [cytosol] + Phosphate [cytosol] + L-Valine [cytosol]. L-valine transport via ABC system, encoded by WP_013900075.1 and WP_013901564.1 and WP_013902500.1 and WP_013902501.1 and WP_013902503.1.

Subsystem: Transport